28188.26 (emmamglass/PATHGENN): Valine, leucine and isoleucine degradation
Organism: Capnocytophaga canimorsus
11 reactions and 10 genes.
The model file names no subsystems; reactions are grouped by the subsystem or pathway that their identifiers have in BiGG, VMH, KEGG or MetaCyc, so a group may be only a fragment of its pathway.
Identifiers like ccm:Ccan_10880 are KEGG genes, often of other species, which seem to stand in for this genome's matching genes.

1. (R)-Methylmalonyl-Coa Coa-Carbonylmutase (rxn20202_c), EC 5.4.99.2
   L-methylmalonyl-CoA <=> Succinyl-CoA  (cytosol)
   Genes: ccm:Ccan_10880

2. Beta-Methylcrotonyl-Coa Carboxylase (rxn27997_c), EC 6.4.1.4
   H2CO3 + Dimethylacryloyl-CoA + ATP => 3-Methylglutaconyl-CoA + ADP + Phosphate + H+  (cytosol)
   Genes: ccm:Ccan_17930

3. Methylglutaconyl-Coa Hydratase (rxn32471_c), EC 4.2.1.18
   HMG-CoA <=> H2O + 3-Methylglutaconyl-CoA  (cytosol)
   Genes: ccm:Ccan_11130

4. Valine Transaminase (rxn38055_c), EC 2.6.1.42, 2.6.1.6
   L-Valine + 2-Oxoglutarate <=> L-Glutamate + 3-Methyl-2-oxobutanoate  (cytosol)
   Genes: ccm:Ccan_19910 or csto:CGC58_09215

5. Isoleucine Transaminase (rxn38053_c), EC 2.6.1.42
   L-Isoleucine + 2-Oxoglutarate <=> L-Glutamate + 3MOP  (cytosol)
   Genes: ccm:Ccan_19910 or csto:CGC58_09215

6. BRANCHED-CHAINAMINOTRANSFERLEU-RXN (rxn38054_c), EC 2.6.1.42, 2.6.1.6, 2.6.1.67
   L-Leucine + 2-Oxoglutarate <=> 4MOP + L-Glutamate  (cytosol)
   Genes: ccm:Ccan_19910 or csto:CGC58_09215

7. 3-methyl-2-oxobutanoate dehydrogenase, 4-Methyl-2-oxopentanoate transforming (rxn35554_c), EC 1.2.4.4
   TPP + H+ + 4MOP <=> 3-Methyl-1-hydroxybutyl-TPP + CO2  (cytosol)
   Genes: ran:Riean_0386 or sta:STHERM_c19760 or sfc:Spiaf_2502 or vbs:EGM51_15505

8. 3-methyl-2-oxobutanoate dehydrogenase, 3-Methyl-2-oxopentanoate transforming (rxn35553_c), EC 1.2.4.4
   TPP + H+ + 3MOP <=> 2-Methyl-1-hydroxybutyl-TPP + CO2  (cytosol)
   Genes: ran:Riean_0386 or sta:STHERM_c19760 or sfc:Spiaf_2502 or vbs:EGM51_15505

9. 3-methyl-2-oxobutanoate dehydrogenase (rxn35549_c), EC 1.2.4.4
   TPP + H+ + 3-Methyl-2-oxobutanoate <=> CO2 + 2-Methyl-1-hydroxypropyl-TPP  (cytosol)
   Genes: ran:Riean_0386 or sta:STHERM_c19760 or sfc:Spiaf_2502 or vbs:EGM51_15505

10. 3-methyl-2-oxobutanoate dehydrogenase, 2-Methyl-1-hydroxypropyl-ThPP transforming (rxn35551_c), EC 1.2.4.4
   2-Methyl-1-hydroxypropyl-TPP + Lipoamide <=> TPP + S-(2-Methylpropionyl)-dihydrolipoamide  (cytosol)
   Genes: ran:Riean_0386 or sta:STHERM_c19760 or sfc:Spiaf_2502 or vbs:EGM51_15505

11. Methylmalonyl-Coa Epimerase (rxn01996_c), EC 5.1.99.1
   L-methylmalonyl-CoA <=> D-methylmalonyl-CoA  (cytosol)
   Genes: fpn:ABE65_020965